GCA_013009555.1 (dienerlab/2026_strain_course): trans-caffeate degradation (aerobic)
Organism: an organism or community that the file does not name
3 reactions and 2 genes.

reaction | equation | compartment | EC | gene rule | PMID
Ferulate:CoA ligase (AMP-forming) | ATP + CoA + Ferulate → H+ + AMP + PPi + Feruloyl-CoA | cytosol | 6.2.1.34 | CP046176_1_1600 | -
vanillin:NAD oxidoreductase | H2O + NAD + Vanillin → 2 H+ + NADH + Vanillate | cytosol | 1.2.1.67 | CP046176_1_517 | -
Vanillin: NAD oxidoreductase (34dhbald) | H2O + NAD + Protocatechualdehyde ⇌ H+ + NADH + Protocatechuate | cytosol | 1.2.1.67 | CP046176_1_517 | -